AGORA2 Enterococcus faecalis B3196: Exchange/demand reaction
Organism: Enterococcus faecalis B3196
180 reactions and 126 genes.

reaction | equation | compartment | EC | gene rule | PMID
Demand for ATP, Cytosolic | ATP + H2O => ADP + H+ + phosphate | cytosol | - | - | -
DNA replication | => DNA replication | cytosol | - | SOY_RS16255 and SOY_RS04335 and SOY_RS06835 and SOY_RS16345 and SOY_RS06840 and SOY_RS11250 and SOY_RS04315 and SOY_RS11405 and SOY_RS10940 and (SOY_RS07575 or SOY_RS13700 or SOY_RS09620) and (SOY_RS21215 or SOY_RS05495 or SOY_RS05595 or SOY_RS04350 or SOY_RS05745 or SOY_RS20815 or SOY_RS05415) and SOY_RS10880 and SOY_RS14960 and SOY_RS08365 and SOY_RS04320 and unknown gene and SOY_RS18345 and unknown gene and SOY_RS10885 and SOY_RS04340 and SOY_RS18480 and SOY_RS11245 and SOY_RS10800 | -
Protein biosynthesis | => Protein biosynthesis | cytosol | - | SOY_RS06860 and SOY_RS04520 and SOY_RS10120 and SOY_RS07730 and SOY_RS18215 and SOY_RS16720 and SOY_RS05105 and SOY_RS12910 and SOY_RS08000 and (SOY_RS14180 or SOY_RS15880) and SOY_RS15080 and (SOY_RS08385 or SOY_RS05965 or SOY_RS06185) and SOY_RS09105 and SOY_RS05090 and SOY_RS05355 and SOY_RS08830 and SOY_RS05180 and SOY_RS05130 and SOY_RS04345 and SOY_RS05025 and SOY_RS05330 and SOY_RS14615 and SOY_RS08835 and SOY_RS07805 and SOY_RS06850 and SOY_RS16045 and SOY_RS05115 and (SOY_RS06195 or SOY_RS16710 or SOY_RS16115 or SOY_RS18825) and SOY_RS06855 and SOY_RS05110 and SOY_RS05095 and SOY_RS04355 and SOY_RS18470 and SOY_RS05140 and SOY_RS18950 and SOY_RS05150 and SOY_RS14770 and SOY_RS05060 and SOY_RS08160 and SOY_RS16050 and SOY_RS07205 and unknown gene and SOY_RS14945 and SOY_RS07990 and SOY_RS05120 and SOY_RS12915 and SOY_RS05055 and SOY_RS14740 and SOY_RS05085 and SOY_RS14775 and SOY_RS04365 and SOY_RS05080 and SOY_RS17130 and SOY_RS05100 and SOY_RS05195 and SOY_RS18435 and SOY_RS04310 and SOY_RS05075 and SOY_RS04510 and (SOY_RS06400 or SOY_RS11835) and SOY_RS05065 and SOY_RS07735 and SOY_RS05185 and SOY_RS16055 and SOY_RS18945 and SOY_RS05175 and SOY_RS05155 and SOY_RS12575 and SOY_RS05070 and (SOY_RS04760 or SOY_RS04095) and SOY_RS05135 and (SOY_RS06180 or SOY_RS05125 or SOY_RS18820) and SOY_RS14815 and SOY_RS11625 and SOY_RS18190 and SOY_RS05145 and SOY_RS05030 | -
RNA transcription | => RNA transcription | cytosol | - | SOY_RS18980 and SOY_RS09210 and SOY_RS05190 and SOY_RS10805 and SOY_RS10975 and SOY_RS18975 and SOY_RS18350 and unknown gene and SOY_RS09570 and SOY_RS12580 and SOY_RS04305 and SOY_RS09215 and unknown gene | -
Boundary reactions, cytosol, leaves the system: 2-(Hydroxymethyl)phenol; 4-Hydroxy-benzyl alcohol; 5-deoxyribose; 5-Methylthio-D-ribose; glycolaldehyde; Hydroquinone; Sodium; teichuronic acid (GlcA + GalNac, 45 repeating unit).
Boundary reactions, cytosol, both ways: 4,5-dihydroxy-2,3-pentanedione; Produced biomass; Peptidoglycan polymer (n-1 subunits).
Boundary reactions, extracellular space, both ways: 1,5-Diaminopentane; 2-Oxobutanoate; L-dopa; 4-Aminobenzoate; 4-Amino-5-hydroxymethyl-2-methylpyrimidine; 5-Fluorouracil; 5-Methyltetrahydrofolate; 7-Aminoclonazepam; Acetate; Acetaldehyde; N-acetyl-D-glucosamine; (R)-Acetoin; Adenine; Adenosine; Adenosylcobalamin; L-alanine; L-alanyl-L-aspartate; L-alanyl-L-glutamine; L-alanyl-L-glutamate; L-alanylglycine; L-alanyl-L-histidine; L-alanyl-L-leucine; L-alanyl-L-threonine; Allantoin; 7-Amino Nitrozepam; L-arabinose; Arbutin; L-arginine; Arsenobetaine; L-asparagine; L-aspartate; Biotin; calcium(2+); Cob(I)alamin; Cob(II)alamin; Cadmium; cellobiose; L-cysteinylglycine; Chloramphenicol; Choline; Choline sulfate; Citrate; Chloride; Carbon dioxide; Co2+; L-Carnitine; cytosine; crotonobetaine; Cu2+; L-cysteine; Clonazepam; Gemcitabine; 2,2-Difluorodeoxyuridine; Dopamine; 2-deoxy-D-ribose; Ethanolamine; Ethanol; 5-Fluorocytosine; Fe2+; Fe3+; Ferrichrome; Folate; Formate; D-Fructose; D-Galactose; galactitol; D-Glucosamine; gamma-butyrobetaine; D-glucose; D-gluconate; L-glutamine; L-glutamate; Glycine; Glycyl-L-asparagine; Glycyl-L-aspartate; glycine betaine; Glycerol; Gly-Cys; Glycyl-L-glutamine; Glycyl-L-glutamate; Glycylleucine; Glycyl-L-methionine; Glycylphenylalanine; Glycylproline; Glycyl-L-tyrosine; Guanine; proton; Water; Hydrogen sulfide; Hg2+; L-histidine; Hypoxanthine; L-isoleucine; potassium; Kestose (2 fru, 1 glc inulin-type fructo-oligosaccharide); Kestopentaose (4 fru, 1 glc inulin-type fructo-oligosaccharide); Kestotetraose (3 fru, 1 glc inulin-type fructo-oligosaccharide); L-lactate; Lactulose; Lactose; L-leucine; L-lysine; L-malate; Maltose; Maltohexaose; maltotriose; D-Mannose; D-Methionine; L-methionine; L-methionyl-L-alanine; L-methionine-R-sulfoxide; L-Methionine Sulfoxide; magnesium; Mn2+; D-Mannitol; Menaquinone 7; Menaquinone 8; Sodium; Nicotinate; Nitrosochloramphenicol; Ammonium; NMN; Nitrite; Nitrate; Nitrazepam, Benzalin, Neozepam; O2; Ornithine; Lead; L-phenylalanine; Protoheme; hydrogenphosphate; (R)-Pantothenate; Diphosphate; L-proline; Putrescine; Pyridoxamine; Pyridoxal; Pyridoxine; Pyruvate; Ubiquinone-8; R406; R788 (Fostamatinib); D-ribose; Riboflavin; Salicin; D-glucitol; L-serine; sulfate; Spermidine; Succinate.
Boundary reactions, extracellular space, both ways: Sucrose; 5,6,7,8-Tetrahydrofolate; Thiamin; L-threonine; trimethylamine; Trimethylamine N-oxide; Trehalose; L-tryptophan; Tyramine; L-tyrosine; uracil; Urea; L-valine; Xanthine; Zinc.